Pathway: Base excision repair - Thauera humireducens SgZ-1
KEGG pathway thu03410
Organism: Thauera humireducens SgZ-1 (Prokaryotes > Bacteria > Betaproteobacteria > Thauera)
The steps and any description are KEGG's general ones. This genome's genes are matched to them by orthology.
Class: Genetic Information Processing > Replication and repair

Base excision repair (BER) is the predominant DNA damage repair pathway for the processing of small base lesions, derived from oxidation and alkylation damages. BER is normally defined as DNA repair initiated by lesion-specific DNA glycosylases and completed by either of the two sub-pathways: short-patch BER where only one nucleotide is replaced and long-patch BER where 2-13 nucleotides are replaced. Each sub-pathway of BER relies on the formation of protein complexes that assemble at the site of the DNA lesion and facilitate repair in a coordinated fashion. This process of complex formation appears to provide an increase in specificity and efficiency to the BER pathway, thereby facilitating the maintenance of genome integrity by preventing the accumulation of highly toxic repair intermediates.

Genes:
- AC731_007790: endonuclease III [K10773; EC 3.2.2.-, 4.2.99.18]
- AC731_014840: single-stranded DNA-binding protein [K10800; EC 3.2.2.-]
- AC731_013670: A/G-specific adenine glycosylase [K03575; EC 3.2.2.31]
- AC731_012320: DNA-formamidopyrimidine glycosylase [K10563; EC 3.2.2.23, 4.2.99.18]
- AC731_007870: 3-methyladenine DNA glycosylase 2 [K01247; EC 3.2.2.21]
- AC731_010105: 3-methyladenine DNA glycosylase [K01246; EC 3.2.2.20]
- AC731_004665: uracil-DNA glycosylase [K21929; EC 3.2.2.27]
- AC731_010125: exodeoxyribonuclease III [K01142; EC 3.1.11.2]
- AC731_016515: DNA-(apurinic or apyrimidinic site) lyase [K01142; EC 3.1.11.2]
- AC731_013240: DNA polymerase I [K02335; EC 2.7.7.7]
- AC731_003075: single-stranded-DNA-specific exonuclease RecJ [K07462; EC 3.1.-.-]
- ligA (AC731_005140): DNA ligase (NAD(+)) LigA [K01972; EC 6.5.1.2]
